Fatty Acid Degradation in Neisseria weaveri
Subsystem of 28091.9 (emmamglass/ProbioticsAndWomensHealth), a genome-scale metabolic model of Neisseria weaveri. It holds 8 reactions and 9 genes.
The model file names no subsystems; reactions are grouped by the subsystem or pathway that their identifiers have in BiGG, VMH, KEGG or MetaCyc, so a group may be only a fragment of its pathway.
Identifiers like nwe:SAMEA3174300_0902 are KEGG genes, often of other species, which seem to stand in for this genome's matching genes.

reaction | equation | compartment | EC | gene rule | PMID
Acetyl-Coa C-Acyltransferase, Putative / 3-Ketoacyl-Coa Thiolase, Putative | 2 Acetyl-CoA <-> Acetoacetyl-CoA + CoA | cytosol | 2.3.1.9 | nwe:SAMEA3174300_0902 | -
primary_alcohol:NAD+ oxidoreductase | 1-Alcohol + NAD <-> NADH + H+ + RCHO | cytosol | 1.1.1.1, 1.1.1.71 | pca:Pcar_2506 or std:SPPN_10495 or nwe:SAMEA3174300_1246 or nwe:SAMEA3174300_1348 | -
Aldehyde:NAD+ oxidoreductase | H2O + NAD + RCHO <-> Fatty acid + NADH + 2 H+ | cytosol | 1.2.1.3, 1.2.1.5 | nwe:SAMEA3174300_1081 | -
Butanoyl-CoA:oxygen 2-oxidoreductase | FAD + Butyryl-CoA <-> FADH2 + Crotonyl-CoA | cytosol | 1.3.3.6, 1.3.8.1, 1.3.99.- | ctc:CTC_01387 or sphz:E3D81_05400 | -
Probable Enoyl-Coa Hydratase/Isomerase | Crotonyl-CoA + H2O <-> (S)-3-Hydroxybutyryl-CoA | cytosol | 4.2.1.-, 4.2.1.17, 4.2.1.55 | dex:HWD60_13890 | -
Lauroyl-CoA:(acceptor) 2,3-oxidoreductase | FADH2 + (2E)-Dodecenoyl-CoA -> Lauroyl-CoA + FAD | cytosol | 1.3.3.6, 1.3.99.-, 1.3.99.13 | sphz:E3D81_05400 | -
Octanoyl-CoA:oxygen 2-oxidoreductase | FADH2 + (2E)-Octenoyl-CoA -> Octanoyl-CoA + FAD | cytosol | 1.3.3.6, 1.3.99.-, 1.3.99.13 | sphz:E3D81_05400 | -
Decanoyl-CoA:(acceptor) 2,3-oxidoreductase | FADH2 + (2E)-Decenoyl-CoA -> Decanoyl-CoA + FAD | cytosol | 1.3.3.6, 1.3.99.-, 1.3.99.13 | sphz:E3D81_05400 | -